Organism: Bacteroides sp. 9_1_42FAA
Category: Metabolite Pathway / Metabolic
Propagated by homology from SMP0002071

## Description
E. coli lipid A is synthesized on the cytoplasmic surface of the inner membrane. The pathway can start from the fructose 6-phosphate that is either produced in the glycolysis and pyruvate dehydrogenase or be obtained from the interaction with D-fructose interacting with a mannose PTS permease. Fructose 6-phosphate interacts with L-glutamine through a D-fructose-6-phosphate aminotransferase resulting into a L-glutamic acid and a glucosamine 6-phosphate. The latter compound is isomerized through a phosphoglucosamine mutase resulting a glucosamine 1-phosphate. This compound is acetylated, interacting with acetyl-CoA through a bifunctional protein glmU resulting in a Coenzyme A, hydrogen ion and N-acetyl-glucosamine 1-phosphate. This compound interact with UTP and hydrogen ion through the bifunctional protein glmU resulting in a pyrophosphate and a UDP-N-acetylglucosamine. This compound interacts with (3R)-3-hydroxymyristoyl-[acp] through an UDP-N-acetylglucosamine acyltransferase resulting in a holo-[acp] and a UDP-3-O[(3R)-3-hydroxymyristoyl]-N-acetyl-alpha-D-glucosamine. This compound interacts with water through UDP-3-O-acyl-N-acetylglucosamine deacetylase resulting in an acetic acid and UDP-3-O-(3-hydroxymyristoyl)-α-D-glucosamine. The latter compound interacts with (3R)-3-hydroxymyristoyl-[acp] through UDP-3-O-(R-3-hydroxymyristoyl)-glucosamine N-acyltransferase releasing a hydrogen ion, a holo-acp and UDP-2-N,3-O-bis[(3R)-3-hydroxytetradecanoyl]-α-D-glucosamine. The latter compound is hydrolase by interacting with water and a UDP-2,3-diacylglucosamine hydrolase resulting in UMP, hydrogen ion and 2,3-bis[(3R)-3-hydroxymyristoyl]-α-D-glucosaminyl 1-phosphate. This last compound then interacts with a UDP-2-N,3-O-bis[(3R)-3-hydroxytetradecanoyl]-α-D-glucosamine through a lipid A disaccharide synthase resulting in a release of UDP, hydrogen ion and a lipid A disaccharide. The lipid A disaccharide is phosphorylated by an ATP mediated tetraacyldisaccharide 4'-kinase resulting in the release of hydrogen ion and lipid IVA. A D-ribulose 5-phosphate is isomerized with D-arabinose 5-phosphate isomerase 2 to result in a D-arabinose 5-phosphate. This compounds interacts with water and phosphoenolpyruvic acid through a 3-deoxy-D-manno-octulosonate 8-phosphate synthase resulting in the release of phosphate and 3-deoxy-D-manno-octulosonate 8-phosphate. This compound interacts with water through a 3-deoxy-D-manno-octulosonate 8-phosphate phosphatase thus releasing a phosphate and a 3-deoxy-D-manno-octulosonate. The latter compound interacts with CTP through a 3-deoxy-D-manno-octulosonate cytidylyltransferase resulting in a pyrophosphate and CMP-3-deoxy-α-D-manno-octulosonate. CMP-3-deoxy-α-D-manno-octulosonate and lipid IVA interact with each other through a KDO transferase resulting in CMP, hydrogen ion and alpha-Kdo-(2-->6)-lipid IVA. The latter compound reacts with CMP-3-deoxy-α-D-manno-octulosonate through a KDO transferase resulting in a CMP, hydrogen ion, and a a-Kdo-(2->4)-a-Kdo-(2->6)-lipid IVA. The latter compound can either react with a palmitoleoyl-acp through a palmitoleoyl acyltransferase resulting in the release of a holo-acyl carriere protein and a Kdo2-palmitoleoyl-lipid IVa which in turn reacts with a myristoyl-acp through a myristoyl-acp dependent acyltransferase resulting in a release of a holo-acp and a Kdo2-lipid A, cold adapted, or it can interact with a dodecanoyl-[acp] lauroyl acyltransferase resulting in a holo-[acp] and a (KDO)2-(lauroyl)-lipid IVA. The latter compound reacts with a myristoyl-[acp] through a myristoyl-acyl carrier protein (ACP)-dependent acyltransferase resulting in a holo-[acp], (KDO)2-lipid A. The latter compound reacts with ADP-L-glycero-beta-D-manno-heptose through ADP-heptose:LPS heptosyltransferase I resulting hydrogen ion, ADP, heptosyl-KDO2-lipid A. The latter compound interacts with ADP-L-glycero-beta-D-manno-heptose through ADP-heptose:LPS heptosyltransferase II resulting in ADP, hydrogen ion and (heptosyl)2-Kdo2-lipid A. The latter compound UDP-glucose interacts with (heptosyl)2-Kdo2-lipid A resulting in UDP, hydrogen ion and glucosyl-(heptosyl)2-Kdo2-lipid A. Glucosyl-(heptosyl)2-Kdo2-lipid A (Escherichia coli) is phosphorylated through an ATP-mediated lipopolysaccharide core heptose (I) kinase resulting in ADP, hydrogen ion and glucosyl-(heptosyl)2-Kdo2-lipid A-phosphate. The latter compound interacts with ADP-L-glycero-beta-D-manno-heptose through a lipopolysaccharide core heptosyl transferase III resulting in ADP, hydrogen ion, and glucosyl-(heptosyl)3-Kdo2-lipid A-phosphate. The latter compound is phosphorylated through an ATP-driven lipopolysaccharide core heptose (II) kinase resulting in ADP, hydrogen ion and glucosyl-(heptosyl)3-Kdo2-lipid A-bisphosphate. The latter compound interacts with UDP-alpha-D-galactose through a UDP-D-galactose:(glucosyl)lipopolysaccharide-1,6-D-galactosyltransferase resulting in a UDP, a hydrogen ion and a galactosyl-glucosyl-(heptosyl)3-Kdo2-lipid A-bisphosphate. The latter compound interacts with UDP-glucose through a (glucosyl)LPS α-1,3-glucosyltransferase resulting in a hydrogen ion, a UDP and galactosyl-(glucosyl)2-(heptosyl)3-Kdo2-lipid A-bisphosphate. This compound then interacts with UDP-glucose through a UDP-glucose:(glucosyl)LPS α-1,2-glucosyltransferase resulting in UDP, a hydrogen ion and galactosyl-(glucosyl)3-(heptosyl)3-Kdo2-lipid A-bisphosphate. This compound then interacts with ADP-L-glycero-beta-D-manno-heptose through a lipopolysaccharide core biosynthesis; heptosyl transferase IV; probably hexose transferase resulting in a Lipid A-core. A lipid A-core is then exported into the periplasmic space by a lipopolysaccharide ABC transporter. The lipid A-core is then flipped to the outer surface of the inner membrane by the ATP-binding cassette (ABC) transporter, MsbA. An additional integral membrane protein, YhjD, has recently been implicated in LPS export across the IM. The smallest LPS derivative that supports viability in E. coli is lipid IVA. However, it requires mutations in either MsbA or YhjD, to suppress the normally lethal consequence of an incomplete lipid A . Recent studies with deletion mutants implicate the periplasmic protein LptA, the cytosolic protein LptB, and the IM proteins LptC, LptF, and LptG in the subsequent transport of nascent LPS to the outer membrane (OM), where the LptD/LptE complex flips LPS to the outer surface.

Pathway: Lipopolysaccharide Biosynthesis III (SMP0477710)